Fructose and mannose metabolism in Granulicella tundricola MP5ACTX9
Subsystem of Path2Models BMID000000141380, a genome-scale metabolic model of Granulicella tundricola MP5ACTX9. It holds 15 reactions and 14 genes.
The model assigns no subsystems; reactions are grouped by the KEGG pathway of their KEGG reaction, so a group may be only a fragment of its pathway. Arrows are two-way because the pipeline did not curate directions.

1. D-fructose-1,6-bisphosphate D-glyceraldehyde-3-phosphate-lyase (glycerone-phosphate-forming), EC 4.1.2.13
   D-fructofuranose 1,6-bisphosphate(4-) <-> D-glyceraldehyde 3-phosphate + glycerone phosphate  (intracellular)
   Genes: AciX9_2524
   KEGG R01068, R01070

2. D-glyceraldehyde-3-phosphate aldose-ketose-isomerase, EC 5.3.1.1
   glycerone phosphate <-> D-glyceraldehyde 3-phosphate  (intracellular)
   Genes: AciX9_2260 or AciX9_2525
   KEGG R01015

3. D-Fructose 1-phosphate D-glyceraldehyde-3-phosphate-lyase, EC 4.1.2.13
   D-glyceraldehyde + glycerone phosphate <-> D-fructofuranose 1-phosphate(2-)  (intracellular)
   Genes: AciX9_2524
   KEGG R02568

4. L-Fuculose-1-phosphate lactaldehyde-lyase, EC 4.1.2.17
   (S)-lactaldehyde + glycerone phosphate <-> L-fuculose 1-phosphate(2-)  (intracellular)
   Genes: AciX9_1216
   KEGG R02262

5. D-Fructose-1,6-bisphosphate 1-phosphohydrolase, EC 3.1.3.11
   H2O + D-fructofuranose 1,6-bisphosphate(4-) <-> beta-D-fructofuranose 6-phosphate(2-) + phosphate  (intracellular)
   Genes: AciX9_1128
   KEGG R00762, R04780

6. ATP:D-fructose 6-phosphotransferase, EC 2.7.1.1, 2.7.1.4
   H(+) + ADP + beta-D-fructofuranose 6-phosphate(2-) <-> beta-D-fructofuranose + ATP  (intracellular)
   Genes: AciX9_3208
   KEGG R00760, R00867

7. D-Glucitol:NAD+ 2-oxidoreductase, EC 1.1.1.12, 1.1.1.14, 1.1.1.15, 1.1.1.9
   H(+) + NADH(2-) + beta-D-fructofuranose <-> D-glucitol + NAD(+)  (intracellular)
   Genes: AciX9_1597 or AciX9_1639
   KEGG R00875

8. alpha-D-Glucose aldose-ketose-isomerase, EC 5.3.1.5
   alpha-D-glucose <-> beta-D-fructofuranose  (intracellular)
   Genes: AciX9_3938
   KEGG R00878

9. D-Fructose 2-phosphate phosphatase, EC 3.1.3.-
   H2O + beta-D-fructofuranose 2-phosphate(2-) <-> beta-D-fructofuranose + phosphate  (intracellular)
   Genes: AciX9_2832
   KEGG R00872

10. D-mannose-6-phosphate aldose-ketose-isomerase, EC 5.3.1.8
   beta-D-fructofuranose 6-phosphate(2-) <-> D-mannopyranose 6-phosphate(2-)  (intracellular)
   Genes: AciX9_1689
   KEGG R00772, R01819

11. ATP:D-fructose-6-phosphate 1-phosphotransferase, EC 2.7.1.11
   H(+) + D-fructofuranose 1,6-bisphosphate(4-) + ADP <-> ATP + beta-D-fructofuranose 6-phosphate(2-)  (intracellular)
   Genes: AciX9_1128
   KEGG R00756, R04779

12. diphosphate:D-fructose-6-phosphate 1-phosphotransferase, EC 2.7.1.90
   H(+) + D-fructofuranose 1,6-bisphosphate(4-) + phosphate <-> diphosphate(3-) + beta-D-fructofuranose 6-phosphate(2-)  (intracellular)
   Genes: AciX9_1128
   KEGG R00764, R02073

13. beta-D-mannan hydrolases, EC 3.2.1.25, 3.2.1.78
   H2O + 1,4-beta-D-Mannan <-> D-mannopyranose  (intracellular)
   Genes: AciX9_1354
   KEGG R01332

14. ATP:L-rhamnulose 1-phosphotransferase, EC 2.7.1.5
   H(+) + L-rhamnulose 1-phosphate(2-) + ADP <-> L-rhamnulose + ATP  (intracellular)
   Genes: AciX9_0625
   KEGG R03014

15. Poly(beta-D-1,4-mannuronide) lyase, EC 4.2.2.11, 4.2.2.3
   alginate <-> alginate  (intracellular)
   Genes: AciX9_3983
   KEGG R03706

Genes: AciX9_2524, AciX9_2260, AciX9_2525, AciX9_1128, AciX9_1597, AciX9_1639, AciX9_3938, AciX9_2832, AciX9_1354, AciX9_3208, AciX9_1689, AciX9_3983, AciX9_0625, AciX9_1216